One subsystem of AGORA2 Salmonella enterica subsp enterica serovar Pomona str ATCC 10729, a genome-scale metabolic model of Salmonella enterica subsp enterica serovar Pomona str ATCC 10729, version 2.01: 13 reactions and 13 genes.

reaction | equation | compartment | EC | gene rule | PMID
adenylsuccinate lyase | N6-(1,2-Dicarboxyethyl)-AMP ⇌ AMP + Fumarate | cytosol | 4.3.2.2 | (SEEPO729_RS12980 or WP_000423763.1) or (WP_000423763.1 or SEEPO729_RS12980) | -
adenylosuccinate lyase | (S)-2-[5-Amino-1-(5-phospho-D-ribosyl)imidazole-4-carboxamido]succinate ⇌ 5-Amino-1-(5-Phospho-D-ribosyl)imidazole-4-carboxamide + Fumarate | cytosol | 4.3.2.2 | (WP_000423763.1 or SEEPO729_RS12980) or (WP_000423763.1 or SEEPO729_RS12980) | -
Phosphoribosylaminoimidazolecarboxamide Formyltransferase | 10-Formyltetrahydrofolate + 5-Amino-1-(5-Phospho-D-ribosyl)imidazole-4-carboxamide ⇌ 5-Formamido-1-(5-phospho-D-ribosyl)imidazole-4-carboxamide + 5,6,7,8-Tetrahydrofolate | cytosol | 2.1.2.3 | 941188.3.4059_12.peg | -
IMP Cyclohydrolase | H2O + IMP ⇌ 5-Formamido-1-(5-phospho-D-ribosyl)imidazole-4-carboxamide | cytosol | 2.1.2.3, 3.5.4.10 | 941188.3.4059_12.peg | -
Glutamine Phosphoribosyldiphosphate Amidotransferase | L-glutamine + H2O + 5-Phospho-alpha-D-ribose 1-diphosphate → L-glutamate + Diphosphate + 5-Phospho-beta-D-ribosylamine | cytosol | 2.4.2.14 | 941188.3.1006.peg | -
phosphoribosylglycinamide synthetase | ATP + Glycine + 5-Phospho-beta-D-ribosylamine → ADP + N1-(5-Phospho-D-ribosyl)glycinamide + H+ + phosphate | cytosol | 6.3.4.13 | 941188.3.4060.peg | -
phosphoribosylglycinamide formyltransferase, irreversible | 10-Formyltetrahydrofolate + N1-(5-Phospho-D-ribosyl)glycinamide → N2-Formyl-N1-(5-phospho-D-ribosyl)glycinamide + H+ + 5,6,7,8-Tetrahydrofolate | cytosol | 2.1.2.2 | 941188.3.2218_3.peg or 941188.3.2702_4.peg | -
Phosphoribosylformylglycinamidine Synthase | ATP + N2-Formyl-N1-(5-phospho-D-ribosyl)glycinamide + L-glutamine + H2O → ADP + 2-(Formamido)-N1-(5-phospho-D-ribosyl)acetamidine + L-glutamate + H+ + phosphate | cytosol | 6.3.5.3 | 941188.3.3351_5_6.peg or 941188.3.3351_5_6.peg | -
phosphoribosylaminoimidazole synthase | ATP + 2-(Formamido)-N1-(5-phospho-D-ribosyl)acetamidine → ADP + 5-amino-1-(5-phospho-D-ribosyl)imidazole + 2 H+ + phosphate | cytosol | 6.3.3.1 | 941188.3.2217_8.peg | -
Phosphoribosylaminoimidazole carboxylase | 5-amino-1-(5-phospho-D-ribosyl)imidazole + ATP + Bicarbonate → 5-amino-1-(5-phospho-D-ribosyl)imidazole-4-carboxylate + ADP + H+ + phosphate | cytosol | 4.1.1.21 | 941188.3.1256_15.peg | -
phosphoribosylaminoimidazolesuccinocarboxamide synthase | 5-amino-1-(5-phospho-D-ribosyl)imidazole-4-carboxylate + L-aspartate + ATP → (S)-2-[5-Amino-1-(5-phospho-D-ribosyl)imidazole-4-carboxamido]succinate + ADP + H+ + phosphate | cytosol | 6.3.2.6 | 941188.3.2202_10.peg | -
GAR transformylase-T | ATP + Formate + N1-(5-Phospho-D-ribosyl)glycinamide → ADP + N2-Formyl-N1-(5-phospho-D-ribosyl)glycinamide + H+ + phosphate | cytosol | 2.1.2.- | SEEPO729_RS09385 | -
Insosine Kinase | ATP + Inosine → ADP + H+ + IMP | cytosol | 2.7.1.73 | SEEPO729_RS16270 | -

Subsystem: Purine synthesis